UDPNAGSYN-PWY, OANTIGEN-PWY in an organism or community that the file does not name
Subsystem of Generated from BioCyc Pathway/Genome Database (SystemsBioinformatics/pub-data), a genome-scale metabolic model of an organism or community that the file does not name. It holds 6 reactions and 3 genes.

- beta-D-fructofuranose 6-phosphate + L-glutamine <=> D-glucosamine 6-phosphate + L-glutamate in the CCO-CYTOSOL. D-fructose-6-phosphate amidotransferase (EC 2.6.1.16), encoded by BP0666. BIOCYC: L-GLN-FRUCT-6-P-AMINOTRANS-RXN
- D-glucosamine 6-phosphate + a phosphorylated phosphoglucosamine mutase => glucosamine 1,6-diphosphate + a phosphoglucosamine mutase in the CCO-CYTOSOL. RXN-16424, encoded by BP1075. BIOCYC: RXN-16424
- glucosamine 1,6-diphosphate + a phosphoglucosamine mutase => D-glucosamine 1-phosphate + a phosphorylated phosphoglucosamine mutase in the CCO-CYTOSOL. RXN0-7139, encoded by BP1075. BIOCYC: RXN0-7139
- D-glucosamine 6-phosphate <=> D-glucosamine 1-phosphate in the CCO-CYTOSOL. 5.4.2.10-RXN, encoded by BP1075. BIOCYC: 5.4.2.10-RXN
- D-glucosamine 1-phosphate + acetyl-CoA => N-acetyl-alpha-D-glucosamine 1-phosphate + CoA + H+ in the CCO-CYTOSOL. 2.3.1.157-RXN, encoded by BP3730. BIOCYC: 2.3.1.157-RXN
- N-acetyl-alpha-D-glucosamine 1-phosphate + UTP + H+ => UDP-N-acetyl-alpha-D-glucosamine + diphosphate in the CCO-CYTOSOL. UTP:N-acetyl-alpha-D-glucosamine-1-phosphate uridylyltransferase (EC 2.7.7.23), encoded by BP3730. BIOCYC: NAG1P-URIDYLTRANS-RXN

Genes: BP1075, BP3730, BP0666